A KEGG organism pathway
Organism: Mycobacterium canettii CIPT 140070008 (Prokaryotes > Bacteria > Actinomycetota > Mycobacterium)
Derived from the reference map by orthology, which does not show that the pathway is active here.

[Reactions]
D-Glucose 1-phosphate => dTDP-glucose. dTTP + D-Glucose 1-phosphate <=> Diphosphate + dTDP-glucose (R02328, EC 2.7.7.24). Catalysed by glucose-1-phosphate thymidylyltransferase: rmlA (BN43_10369).
dTDP-glucose => dTDP-4-oxo-6-deoxy-D-glucose. dTDP-glucose <=> dTDP-4-oxo-6-deoxy-D-glucose + H2O (R06513, EC 4.2.1.46). Catalysed by dTDP-glucose 4,6-dehydratase: rmlB (BN43_70132), rfbB (BN43_90296).

This pathway is Acarbose and validamycin biosynthesis - Mycobacterium canettii CIPT 140070008.
KEGG pathway mcv00525
Class: Metabolism > Biosynthesis of other secondary metabolites
